Cyanoamino acid metabolism in Clostridium celatum (metagenomic species pangenome msp_1351)
Subsystem of Gut microbiome atlas model msp_1351, a genome-scale metabolic model of Clostridium celatum (metagenomic species pangenome msp_1351). It holds 5 reactions.
The model file names no subsystems; reactions are grouped by the subsystem or pathway that their identifiers have in BiGG, VMH, KEGG or MetaCyc, so a group may be only a fragment of its pathway.

1. gamma-Amino-gamma-cyanobutanoate aminohydrolase, EC 3.5.5.1
   NH3 + L-Glutamate → 2 H2O + H+ + 4-Amino-4-cyanobutanoic acid  (cytosol)

2. amygdalin beta-glucosidase, EC 3.2.1.117
   H2O + (R)-Amygdalin → D-Glucose + (R)-Prunasin  (cytosol)

3. (R)-Prunasin beta-D-glucohydrolase, EC 3.2.1.118
   H2O + (R)-Prunasin → D-Glucose + Mandelonitrile  (cytosol)

4. alpha-Aminopropiononitrile aminohydrolase, EC 3.5.5.1
   NH3 + Alanine → 2 H2O + H+ + alpha-Aminopropiononitrile  (cytosol)

5. nitrilase, EC 3.5.5.1
   NH3 + L-Alanine → 2 H2O + H+ + alpha-Aminopropiononitrile  (cytosol)